AGORA2 Acinetobacter baumannii AB 1649 8: Glycerophospholipid metabolism (part 2 of 2)
Organism: Acinetobacter baumannii AB 1649 8
182 reactions and 24 genes.

96. isotetradecanoyl-phosphatidate cytidylyltransferase (DASYNI14), EC 2.7.7.41
   CTP + H+ + 1,2-diisotetradecanoyl-sn-glycerol 3-phosphate (12-methyl-tridecanoyl, iso-C14) → CDP-1,2-diisotetradecanoylglycerol (12-methyl-tridecanoyl, iso-C14) + Diphosphate  (cytosol)
   Genes: B745_RS0109175

97. isotetradecanoyl-CDPdiacylglycerolsn-glycerol-3-phosphate 3-phosphatidyltransferase (PGSAI14), EC 2.7.8.5
   CDP-1,2-diisotetradecanoylglycerol (12-methyl-tridecanoyl, iso-C14) + Glycerol 3-phosphate → CMP + H+ + Phosphatidylglycerophosphate (12-methyltridecanoyl, iso-C14)  (cytosol)
   Genes: B745_RS0102840

98. isotetradecanoyl-Phosphatidylglycerophosphate phosphohydrolase (PGPPI14), EC 3.1.3.27
   H2O + Phosphatidylglycerophosphate (12-methyltridecanoyl, iso-C14) → Phosphatidylglycerol (12-methyltridecanoyl, iso-C14) + phosphate  (cytosol)
   Genes: B745_RS0103635

99. isotetradecanoyl-CDPdiacylglycerol-serine O-phosphatidyltransferase (PSSAI14), EC 2.7.8.8
   CDP-1,2-diisotetradecanoylglycerol (12-methyl-tridecanoyl, iso-C14) + L-serine → CMP + H+ + Phosphatidylserine (12-methyl-tridecanoyl, iso-C14)  (cytosol)
   Genes: B745_RS0114445

100. isotetradecanoyl-phosphatidylserine decarboxylase (PSDI14), EC 4.1.1.65
   H+ + Phosphatidylserine (12-methyl-tridecanoyl, iso-C14) → CO2 + Phosphatidylethanolamine (12-methyl-tridecanoyl, iso-C14)  (cytosol)
   Genes: B745_RS0103575

101. isopentadecanoyl-glycerol-3-phosphate O-acyltransferase (G3PATI15), EC 2.3.1.15
   Glycerol 3-phosphate + H+ + fa3coa,Iso-C15:0 CoA Isopentadecanoyl-CoA → 1-isopentadecanoyl-sn-glycerol 3-phosphate (13-methyl-tetradecanoyl, iso-C15) + CoA  (cytosol)
   Genes: B745_RS0117315

102. isopentadecanoyl-1-acylglycerol-3-phosphate O-acyltransferase (ACOAAGPATI15), EC 2.3.1.51
   1-isopentadecanoyl-sn-glycerol 3-phosphate (13-methyl-tetradecanoyl, iso-C15) + fa3coa,Iso-C15:0 CoA Isopentadecanoyl-CoA → CoA + H+ + 1,2-diisopentadecanoyl-sn-glycerol 3-phosphate (13-methyl-tetradecanoyl, iso-C15)  (cytosol)
   Genes: B745_RS0101890 or B745_RS0110270

103. isopentadecanoyl-phosphatidate cytidylyltransferase (DASYNI15), EC 2.7.7.41
   CTP + H+ + 1,2-diisopentadecanoyl-sn-glycerol 3-phosphate (13-methyl-tetradecanoyl, iso-C15) → CDP-1,2-diisopentadecanoylglycerol (13-methyl-tetradecanoyl, iso-C15) + Diphosphate  (cytosol)
   Genes: B745_RS0109175

104. isopentadecanoyl-CDPdiacylglycerolsn-glycerol-3-phosphate 3-phosphatidyltransferase (PGSAI15), EC 2.7.8.5
   CDP-1,2-diisopentadecanoylglycerol (13-methyl-tetradecanoyl, iso-C15) + Glycerol 3-phosphate → CMP + H+ + Phosphatidylglycerophosphate (13-methyltetradecanoyl, iso-C15)  (cytosol)
   Genes: B745_RS0102840

105. isopentadecanoyl-Phosphatidylglycerophosphate phosphohydrolase (PGPPI15), EC 3.1.3.27
   H2O + Phosphatidylglycerophosphate (13-methyltetradecanoyl, iso-C15) → Phosphatidylglycerol (13-methyltetradecanoyl, iso-C15) + phosphate  (cytosol)
   Genes: B745_RS0103635

106. isopentadecanoyl-CDPdiacylglycerol-serine O-phosphatidyltransferase (PSSAI15), EC 2.7.8.8
   CDP-1,2-diisopentadecanoylglycerol (13-methyl-tetradecanoyl, iso-C15) + L-serine → CMP + H+ + Phosphatidylserine (13-methyl-tetradecanoyl, iso-C15)  (cytosol)
   Genes: B745_RS0114445

107. isopentadecanoyl-phosphatidylserine decarboxylase (PSDI15), EC 4.1.1.65
   H+ + Phosphatidylserine (13-methyl-tetradecanoyl, iso-C15) → CO2 + Phosphatidylethanolamine (13-methyl-tetradecanoyl, iso-C15)  (cytosol)
   Genes: B745_RS0103575

108. isohexadecanoyl-glycerol-3-phosphate O-acyltransferase (G3PATI16), EC 2.3.1.15
   Glycerol 3-phosphate + H+ + fa6coa,Iso-C16:0 CoA Isohexadecanoyl-CoA → 1-isohexadecanoyl-sn-glycerol 3-phosphate (14-methyl-pentadecanoyl, iso-C16) + CoA  (cytosol)
   Genes: B745_RS0117315

109. isohexadecanoyl-1-acylglycerol-3-phosphate O-acyltransferase (ACOAAGPATI16), EC 2.3.1.51
   1-isohexadecanoyl-sn-glycerol 3-phosphate (14-methyl-pentadecanoyl, iso-C16) + fa6coa,Iso-C16:0 CoA Isohexadecanoyl-CoA → CoA + H+ + 1,2-diisohexadecanoyl-sn-glycerol 3-phosphate (14-methyl-pentadecanoyl, iso-C16)  (cytosol)
   Genes: B745_RS0110270 or B745_RS0101890

110. isohexadecanoyl-phosphatidate cytidylyltransferase (DASYNI16), EC 2.7.7.41
   CTP + H+ + 1,2-diisohexadecanoyl-sn-glycerol 3-phosphate (14-methyl-pentadecanoyl, iso-C16) → CDP-1,2-diisohexadecanoylglycerol (14-methyl-pentadecanoyl, iso-C16) + Diphosphate  (cytosol)
   Genes: B745_RS0109175

111. isohexadecanoyl-CDPdiacylglycerolsn-glycerol-3-phosphate 3-phosphatidyltransferase (PGSAI16), EC 2.7.8.5
   CDP-1,2-diisohexadecanoylglycerol (14-methyl-pentadecanoyl, iso-C16) + Glycerol 3-phosphate → CMP + H+ + Phosphatidylglycerophosphate (14-methylpentadecanoyl, iso-C16)  (cytosol)
   Genes: B745_RS0102840

112. isohexadecanoyl-Phosphatidylglycerophosphate phosphohydrolase (PGPPI16), EC 3.1.3.27
   H2O + Phosphatidylglycerophosphate (14-methylpentadecanoyl, iso-C16) → Phosphatidylglycerol (14-methylpentadecanoyl, iso-C16) + phosphate  (cytosol)
   Genes: B745_RS0103635

113. isohexadecanoyl-CDPdiacylglycerol-serine O-phosphatidyltransferase (PSSAI16), EC 2.7.8.8
   CDP-1,2-diisohexadecanoylglycerol (14-methyl-pentadecanoyl, iso-C16) + L-serine → CMP + H+ + Phosphatidylserine (14-methyl-pentadecanoyl, iso-C16)  (cytosol)
   Genes: B745_RS0114445

114. isohexadecanoyl-phosphatidylserine decarboxylase (PSDI16), EC 4.1.1.65
   H+ + Phosphatidylserine (14-methyl-pentadecanoyl, iso-C16) → CO2 + Phosphatidylethanolamine (14-methyl-pentadecanoyl, iso-C16)  (cytosol)
   Genes: B745_RS0103575

115. isoheptadecanoyl-glycerol-3-phosphate O-acyltransferase (G3PATI17), EC 2.3.1.15
   Glycerol 3-phosphate + fa11coa, Iso-C17:0 CoA Isoheptadecanoyl-CoA → 1-isoheptadecanoyl-sn-glycerol 3-phosphate (15-methyl-hexadecanoyl, iso-C17) + CoA  (cytosol)
   Genes: B745_RS0117315

116. isoheptadecanoyl-1-acylglycerol-3-phosphate O-acyltransferase (ACOAAGPATI17), EC 2.3.1.51
   1-isoheptadecanoyl-sn-glycerol 3-phosphate (15-methyl-hexadecanoyl, iso-C17) + fa11coa, Iso-C17:0 CoA Isoheptadecanoyl-CoA → CoA + 1,2-diisoheptadecanoyl-sn-glycerol 3-phosphate (15-methyl-hexadecanoyl, iso-C17)  (cytosol)
   Genes: B745_RS0110270 or B745_RS0101890

117. isoheptadecanoyl-phosphatidate cytidylyltransferase (DASYNI17), EC 2.7.7.41
   CTP + H+ + 1,2-diisoheptadecanoyl-sn-glycerol 3-phosphate (15-methyl-hexadecanoyl, iso-C17) → CDP-1,2-diisoheptadecanoylglycerol (15-methyl-hexadecanoyl, iso-C17) + Diphosphate  (cytosol)
   Genes: B745_RS0109175

118. isoheptadecanoyl-CDPdiacylglycerolsn-glycerol-3-phosphate 3-phosphatidyltransferase (PGSAI17), EC 2.7.8.5
   CDP-1,2-diisoheptadecanoylglycerol (15-methyl-hexadecanoyl, iso-C17) + Glycerol 3-phosphate → CMP + H+ + Phosphatidylglycerophosphate (15-methyl-hexadecanoyl, iso-C17)  (cytosol)
   Genes: B745_RS0102840

119. isoheptadecanoyl-Phosphatidylglycerophosphate phosphohydrolase (PGPPI17), EC 3.1.3.27
   H2O + Phosphatidylglycerophosphate (15-methyl-hexadecanoyl, iso-C17) → Phosphatidylglycerol (15-methyl-hexadecanoyl, iso-C17) + phosphate  (cytosol)
   Genes: B745_RS0103635

120. isoheptadecanoyl-CDPdiacylglycerol-serine O-phosphatidyltransferase (PSSAI17), EC 2.7.8.8
   CDP-1,2-diisoheptadecanoylglycerol (15-methyl-hexadecanoyl, iso-C17) + L-serine → CMP + H+ + Phosphatidylserine (15-methyl-hexadecanoyl, iso-C17)  (cytosol)
   Genes: B745_RS0114445

121. isoheptadecanoyl-phosphatidylserine decarboxylase (PSDI17), EC 4.1.1.65
   H+ + Phosphatidylserine (15-methyl-hexadecanoyl, iso-C17) → CO2 + Phosphatidylethanolamine (15-methyl-hexadecanoyl, iso-C17)  (cytosol)
   Genes: B745_RS0103575

122. Glycerol-3-Phosphate Dehydrogenase (NAD) (G3PD1), EC 1.1.1.94
   Glycerol 3-phosphate + NAD+ ⇌ Dihydroxyacetone phosphate + H+ + NADH  (cytosol)
   Genes: B745_RS0116955

123. Alkaline Phosphatase (ALKP), EC 3.1.3.1
   Dihydroxyacetone phosphate + H2O → glycerone + phosphate  (cytosol)
   Genes: B745_RS0101110

124. glycerol-3-phosphate dehydrogenase (NADP) (G3PD2), EC 1.1.1.94
   Glycerol 3-phosphate + NADP+ → Dihydroxyacetone phosphate + H+ + NADPH  (cytosol)
   Genes: B745_RS0116955

125. glycerol-3-phosphate dehydrogenase (ubiquinone-8) (G3PD5), EC 1.1.99.5
   Glycerol 3-phosphate + Ubiquinone-8 → Dihydroxyacetone phosphate + Ubiquinol-8  (cytosol)
   Genes: B745_RS0105595

126. glycerol-3-phosphate dehydrogenase (menaquinone-8) (G3PD6), EC 1.1.99.5
   Glycerol 3-phosphate + Menaquinone 8 → Dihydroxyacetone phosphate + Menaquinol 8  (cytosol)
   Genes: B745_RS0105595

127. glycerol-3-phosphate dehydrogenase (demethylmenaquinone-8) (G3PD7), EC 1.1.99.5
   2-Demethylmenaquinone 8 + Glycerol 3-phosphate → 2-Demethylmenaquinol 8 + Dihydroxyacetone phosphate  (cytosol)
   Genes: B745_RS0105595

128. glycerol 3 phosphate dehydrogenase FAD irreversible (G3PD8i)
   FAD + Glycerol 3-phosphate → Dihydroxyacetone phosphate + FADH2  (cytosol)
   Genes: B745_RS0105595

129. Phosphatidylserine syntase (n-C14:0) (PSSA140), EC 2.7.8.8
   CDP-1,2-ditetradecanoylglycerol + L-serine → CMP + H+ + phosphatidylserine (ditetradecanoyl, n-C14:0)  (cytosol)
   Genes: B745_RS0114445

130. Phosphatidylserine decarboxylase (n-C14:0) (PSD140), EC 4.1.1.65
   H+ + phosphatidylserine (ditetradecanoyl, n-C14:0) → CO2 + phosphatidylethanolamine (ditetradecanoyl, n-C14:0)  (cytosol)
   Genes: B745_RS0103575

131. 6-carboxyhexanoate-CoA ligase (CHCOAL), EC 6.2.1.14
   ATP + CoA + Pimelate → AMP + Pimeloyl-CoA + Diphosphate  (cytosol)

132. diacylglycerol kinase (n-C12:0) (DAGK120), EC 2.7.1.107
   1,2-Diacyl-sn-glycerol (didodecanoyl, n-C12:0) + ATP → ADP + H+ + 1,2-didodecanoyl-sn-glycerol 3-phosphate  (cytosol)
   Genes: B745_RS0105630

133. diacylglycerol kinase (n-C14:0) (DAGK140), EC 2.7.1.107
   1,2-Diacyl-sn-glycerol (ditetradecanoyl, n-C14:0) + ATP → ADP + H+ + 1,2-ditetradecanoyl-sn-glycerol 3-phosphate  (cytosol)
   Genes: B745_RS0105630

134. diacylglycerol kinase (n-C14:1) (DAGK141), EC 2.7.1.107
   1,2-Diacyl-sn-glycerol (ditetradec-7-enoyl, n-C14:1) + ATP → ADP + H+ + 1,2-ditetradec-7-enoyl-sn-glycerol 3-phosphate  (cytosol)
   Genes: B745_RS0105630

135. diacylglycerol kinase (n-C16:0) (DAGK160), EC 2.7.1.107
   1,2-Diacyl-sn-glycerol (dihexadecanoyl, n-C16:0) + ATP → ADP + H+ + 1,2-dihexadecanoyl-sn-glycerol 3-phosphate  (cytosol)
   Genes: B745_RS0105630

136. diacylglycerol kinase (n-C16:1) (DAGK161), EC 2.7.1.107
   1,2-Diacyl-sn-glycerol (dihexadec-9-enoyl, n-C16:1) + ATP → ADP + H+ + 1,2-dihexadec-9-enoyl-sn-glycerol 3-phosphate  (cytosol)
   Genes: B745_RS0105630

137. diacylglycerol kinase (n-C18:0) (DAGK180), EC 2.7.1.107
   1,2-Diacyl-sn-glycerol (dioctadecanoyl, n-C18:0) + ATP → ADP + H+ + 1,2-dioctadecanoyl-sn-glycerol 3-phosphate  (cytosol)
   Genes: B745_RS0105630

138. diacylglycerol kinase (n-C18:1) (DAGK181), EC 2.7.1.107
   1,2-Diacyl-sn-glycerol (dioctadec-11-enoyl, n-C18:1) + ATP → ADP + H+ + 1,2-dioctadec-11-enoyl-sn-glycerol 3-phosphate  (cytosol)
   Genes: B745_RS0105630

139. Glycerophosphodiester Phosphodiesterase (Glycerophosphocholine) (GPDDA1), EC 3.1.4.2, 3.1.4.46
   sn-Glycero-3-phosphocholine + H2O → Choline + Glycerol 3-phosphate + H+  (cytosol)
   Genes: B745_RS0104975 or B745_RS0105640 or B745_RS0107965

140. anteisoheptadecanoyl-Diacylglycerol kinase (IAHDGK), EC 2.7.1.107
   1,2-Dianteisoheptadecanoyl-sn-glycerol + ATP → ADP + H+ + 1,2-dianteisoheptadecanoyl-sn-glycerol 3-phosphate (14-methyl-hexadecanoyl, anteiso-C17)  (cytosol)
   Genes: B745_RS0105630

141. anteisopentadecanoyl-Diacylglycerol kinase (IAPDGK), EC 2.7.1.107
   1,2-Dianteisopentadecanoyl-sn-glycerol + ATP → ADP + H+ + 1,2-dianteisopentadecanoyl-sn-glycerol 3-phosphate (12-methyl-tetradecanoyl, anteiso-C15)  (cytosol)
   Genes: B745_RS0105630

142. isoheptadecanoyl-Diacylglycerol kinase (IHDGK), EC 2.7.1.107
   1,2-Diisoheptadecanoyl-sn-glycerol + ATP → ADP + H+ + 1,2-diisoheptadecanoyl-sn-glycerol 3-phosphate (15-methyl-hexadecanoyl, iso-C17)  (cytosol)
   Genes: B745_RS0105630

143. isohexadecanoyl-Diacylglycerol kinase (IHXDGK), EC 2.7.1.107
   1,2-Diisohexadecanoyl-sn-glycerol + ATP → ADP + H+ + 1,2-diisohexadecanoyl-sn-glycerol 3-phosphate (14-methyl-pentadecanoyl, iso-C16)  (cytosol)
   Genes: B745_RS0105630

144. isopentadecanoyl-Diacylglycerol kinase (IPDGK), EC 2.7.1.107
   1,2-Diisopentadecanoyl-sn-glycerol + ATP → ADP + H+ + 1,2-diisopentadecanoyl-sn-glycerol 3-phosphate (13-methyl-tetradecanoyl, iso-C15)  (cytosol)
   Genes: B745_RS0105630

145. isotetradecanoyl-Diacylglycerol kinase (ITDGK), EC 2.7.1.107
   1,2-Diisotetradecanoyl-sn-glycerol + ATP → ADP + H+ + 1,2-diisotetradecanoyl-sn-glycerol 3-phosphate (12-methyl-tridecanoyl, iso-C14)  (cytosol)
   Genes: B745_RS0105630

146. Lysophospholipase L1 (2-acylglycerophosphoethanolamine, n-C12:0) (LPLIPAL1E120), EC 3.1.1.5
   1-Acyl-sn-glycero-3-phosphoethanolamine (n-C12:0) + H2O → laurate + sn-Glycero-3-phosphoethanolamine + H+  (cytosol)
   Genes: B745_RS0116680 or B745_RS0101050 or B745_RS0111115 or B745_RS0114900

147. Glycerophosphodiester phosphodiesterase (Glycerophosphoethanolamine) (GPDDA2), EC 3.1.4.46
   sn-Glycero-3-phosphoethanolamine + H2O → Ethanolamine + Glycerol 3-phosphate + H+  (cytosol)
   Genes: B745_RS0104975 or B745_RS0107965 or B745_RS0105640

148. Lysophospholipase L1 (2-acylglycerophosphoethanolamine, n-C14:0) (LPLIPAL1E140), EC 3.1.1.5
   1-Acyl-sn-glycero-3-phosphoethanolamine (n-C14:0) + H2O → sn-Glycero-3-phosphoethanolamine + H+ + tetradecanoate (n-C14:0)  (cytosol)
   Genes: B745_RS0101050 or B745_RS0116680 or B745_RS0114900 or B745_RS0111115

149. Lysophospholipase L1 (2-acylglycerophosphoethanolamine, n-C14:1) (LPLIPAL1E141), EC 3.1.1.5
   1-Acyl-sn-glycero-3-phosphoethanolamine (n-C14:1) + H2O → sn-Glycero-3-phosphoethanolamine + H+ + tetradecenoate (n-C14:1)  (cytosol)
   Genes: B745_RS0101050 or B745_RS0116680 or B745_RS0114900 or B745_RS0111115

150. Lysophospholipase L1 (2-acylglycerophosphoethanolamine, n-C16:0) (LPLIPAL1E160), EC 3.1.1.5
   1-Acyl-sn-glycero-3-phosphoethanolamine (n-C16:0) + H2O → sn-Glycero-3-phosphoethanolamine + H+ + Hexadecanoate (n-C16:0)  (cytosol)
   Genes: B745_RS0101050 or B745_RS0116680 or B745_RS0114900 or B745_RS0111115

151. Lysophospholipase L1 (2-acylglycerophosphoethanolamine, n-C16:1) (LPLIPAL1E161), EC 3.1.1.5
   1-Acyl-sn-glycero-3-phosphoethanolamine (n-C16:1) + H2O → sn-Glycero-3-phosphoethanolamine + H+ + Hexadecenoate (n-C16:1)  (cytosol)
   Genes: B745_RS0111115 or B745_RS0114900 or B745_RS0116680 or B745_RS0101050

152. Lysophospholipase L1 (2-acylglycerophosphoethanolamine, n-C18:0) (LPLIPAL1E180), EC 3.1.1.5
   1-Acyl-sn-glycero-3-phosphoethanolamine (n-C18:0) + H2O → sn-Glycero-3-phosphoethanolamine + H+ + octadecanoate (n-C18:0)  (cytosol)
   Genes: B745_RS0114900 or B745_RS0111115 or B745_RS0101050 or B745_RS0116680

153. Lysophospholipase L1 (2-acylglycerophosphoethanolamine, n-C18:1) (LPLIPAL1E181), EC 3.1.1.5
   1-Acyl-sn-glycero-3-phosphoethanolamine (n-C18:1) + H2O → sn-Glycero-3-phosphoethanolamine + H+ + octadecenoate (n-C18:1)  (cytosol)
   Genes: B745_RS0114900 or B745_RS0111115 or B745_RS0101050 or B745_RS0116680

154. Lysophospholipase L1 (2-acylglycerophosphoglycerol, n-C12:0) (LPLIPAL1G120), EC 3.1.1.5
   1-Acyl-sn-glycero-3-phosphoglycerol (n-C12:0) + H2O → laurate + Glycerophosphoglycerol + H+  (cytosol)
   Genes: B745_RS0111115 or B745_RS0114900 or B745_RS0116680 or B745_RS0101050

155. Glycerophosphodiester phosphodiesterase (Glycerophosphoglycerol) (GPDDA4), EC 3.1.4.46
   Glycerophosphoglycerol + H2O → Glycerol 3-phosphate + Glycerol + H+  (cytosol)
   Genes: B745_RS0104975 or B745_RS0105640 or B745_RS0107965

156. Lysophospholipase L1 (2-acylglycerophosphoglycerol, n-C14:0) (LPLIPAL1G140), EC 3.1.1.5
   1-Acyl-sn-glycero-3-phosphoglycerol (n-C14:0) + H2O → Glycerophosphoglycerol + H+ + tetradecanoate (n-C14:0)  (cytosol)
   Genes: B745_RS0114900 or B745_RS0111115 or B745_RS0101050 or B745_RS0116680

157. Lysophospholipase L1 (2-acylglycerophosphoglycerol, n-C14:1) (LPLIPAL1G141), EC 3.1.1.5
   1-Acyl-sn-glycero-3-phosphoglycerol (n-C14:1) + H2O → Glycerophosphoglycerol + H+ + tetradecenoate (n-C14:1)  (cytosol)
   Genes: B745_RS0111115 or B745_RS0114900 or B745_RS0116680 or B745_RS0101050

158. Lysophospholipase L1 (2-acylglycerophosphoglycerol, n-C16:0) (LPLIPAL1G160), EC 3.1.1.5
   1-Acyl-sn-glycero-3-phosphoglycerol (n-C16:0) + H2O → Glycerophosphoglycerol + H+ + Hexadecanoate (n-C16:0)  (cytosol)
   Genes: B745_RS0111115 or B745_RS0114900 or B745_RS0116680 or B745_RS0101050

159. Lysophospholipase L1 (2-acylglycerophosphoglycerol, n-C16:1) (LPLIPAL1G161), EC 3.1.1.5
   1-Acyl-sn-glycero-3-phosphoglycerol (n-C16:1) + H2O → Glycerophosphoglycerol + H+ + Hexadecenoate (n-C16:1)  (cytosol)
   Genes: B745_RS0111115 or B745_RS0114900 or B745_RS0116680 or B745_RS0101050

160. Lysophospholipase L1 (2-acylglycerophosphoglycerol, n-C18:0) (LPLIPAL1G180), EC 3.1.1.5
   1-Acyl-sn-glycero-3-phosphoglycerol (n-C18:0) + H2O → Glycerophosphoglycerol + H+ + octadecanoate (n-C18:0)  (cytosol)
   Genes: B745_RS0101050 or B745_RS0116680 or B745_RS0114900 or B745_RS0111115

161. Lysophospholipase L1 (2-acylglycerophosphoglycerol, n-C18:1) (LPLIPAL1G181), EC 3.1.1.5
   1-Acyl-sn-glycero-3-phosphoglycerol (n-C18:1) + H2O → Glycerophosphoglycerol + H+ + octadecenoate (n-C18:1)  (cytosol)
   Genes: B745_RS0114900 or B745_RS0111115 or B745_RS0101050 or B745_RS0116680

162. Lysophospholipase L2 (2-acylglycerophosphotidate, n-C12:0) (LPLIPAL2A120), EC 3.1.1.5
   2-dodecanoyl-sn-glycerol 3-phosphate + H2O → laurate + Glycerol 3-phosphate + 2 H+  (cytosol)
   Genes: B745_RS0114900 or B745_RS0111115 or B745_RS0101050 or B745_RS0116680

163. Lysophospholipase L2 (2-acylglycerophosphotidate, n-C14:0) (LPLIPAL2A140), EC 3.1.1.5
   2-tetradecanoyl-sn-glycerol 3-phosphate + H2O → Glycerol 3-phosphate + 2 H+ + tetradecanoate (n-C14:0)  (cytosol)
   Genes: B745_RS0114900 or B745_RS0111115 or B745_RS0101050 or B745_RS0116680

164. Lysophospholipase L2 (2-acylglycerophosphotidate, n-C14:1) (LPLIPAL2A141), EC 3.1.1.5
   2-tetradec-7-enoyl-sn-glycerol 3-phosphate + H2O → Glycerol 3-phosphate + 2 H+ + tetradecenoate (n-C14:1)  (cytosol)
   Genes: B745_RS0114900 or B745_RS0111115 or B745_RS0101050 or B745_RS0116680

165. Lysophospholipase L2 (2-acylglycerophosphotidate, n-C16:0) (LPLIPAL2A160), EC 3.1.1.5
   2-hexadecanoyl-sn-glycerol 3-phosphate + H2O → Glycerol 3-phosphate + 2 H+ + Hexadecanoate (n-C16:0)  (cytosol)
   Genes: B745_RS0111115 or B745_RS0114900 or B745_RS0116680 or B745_RS0101050

166. Lysophospholipase L2 (2-acylglycerophosphotidate, n-C16:1) (LPLIPAL2A161), EC 3.1.1.5
   2-hexadec-9-enoyl-sn-glycerol 3-phosphate + H2O → Glycerol 3-phosphate + 2 H+ + Hexadecenoate (n-C16:1)  (cytosol)
   Genes: B745_RS0116680 or B745_RS0101050 or B745_RS0111115 or B745_RS0114900

167. Lysophospholipase L2 (2-acylglycerophosphotidate, n-C18:0) (LPLIPAL2A180), EC 3.1.1.5
   2-octadecanoyl-sn-glycerol 3-phosphate + H2O → Glycerol 3-phosphate + 2 H+ + octadecanoate (n-C18:0)  (cytosol)
   Genes: B745_RS0116680 or B745_RS0101050 or B745_RS0111115 or B745_RS0114900

168. Lysophospholipase L2 (2-acylglycerophosphotidate, n-C18:1) (LPLIPAL2A181), EC 3.1.1.5
   2-octadec-11-enoyl-sn-glycerol 3-phosphate + H2O → Glycerol 3-phosphate + 2 H+ + octadecenoate (n-C18:1)  (cytosol)
   Genes: B745_RS0111115 or B745_RS0114900 or B745_RS0116680 or B745_RS0101050

169. Lysophospholipase L2 (2-acylglycerophosphoethanolamine, n-C12:0) (LPLIPAL2E120), EC 3.1.1.5
   2-Acyl-sn-glycero-3-phosphoethanolamine (n-C12:0) + H2O → laurate + sn-Glycero-3-phosphoethanolamine + H+  (cytosol)
   Genes: B745_RS0111115 or B745_RS0114900 or B745_RS0116680 or B745_RS0101050

170. Lysophospholipase L2 (2-acylglycerophosphoethanolamine, n-C14:0) (LPLIPAL2E140), EC 3.1.1.5
   2-Acyl-sn-glycero-3-phosphoethanolamine (n-C14:0) + H2O → sn-Glycero-3-phosphoethanolamine + H+ + tetradecanoate (n-C14:0)  (cytosol)
   Genes: B745_RS0116680 or B745_RS0101050 or B745_RS0111115 or B745_RS0114900

171. Lysophospholipase L2 (2-acylglycerophosphoethanolamine, n-C14:1) (LPLIPAL2E141), EC 3.1.1.5
   2-Acyl-sn-glycero-3-phosphoethanolamine (n-C14:1) + H2O → sn-Glycero-3-phosphoethanolamine + H+ + tetradecenoate (n-C14:1)  (cytosol)
   Genes: B745_RS0101050 or B745_RS0116680 or B745_RS0114900 or B745_RS0111115

172. Lysophospholipase L2 (2-acylglycerophosphoethanolamine, n-C16:0) (LPLIPAL2E160), EC 3.1.1.5
   2-Acyl-sn-glycero-3-phosphoethanolamine (n-C16:0) + H2O → sn-Glycero-3-phosphoethanolamine + H+ + Hexadecanoate (n-C16:0)  (cytosol)
   Genes: B745_RS0114900 or B745_RS0111115 or B745_RS0101050 or B745_RS0116680

173. Lysophospholipase L2 (2-acylglycerophosphoethanolamine, n-C16:1) (LPLIPAL2E161), EC 3.1.1.5
   2-Acyl-sn-glycero-3-phosphoethanolamine (n-C16:1) + H2O → sn-Glycero-3-phosphoethanolamine + H+ + Hexadecenoate (n-C16:1)  (cytosol)
   Genes: B745_RS0111115 or B745_RS0114900 or B745_RS0116680 or B745_RS0101050

174. Lysophospholipase L2 (2-acylglycerophosphoethanolamine, n-C18:0) (LPLIPAL2E180), EC 3.1.1.5
   2-Acyl-sn-glycero-3-phosphoethanolamine (n-C18:0) + H2O → sn-Glycero-3-phosphoethanolamine + H+ + octadecanoate (n-C18:0)  (cytosol)
   Genes: B745_RS0116680 or B745_RS0101050 or B745_RS0111115 or B745_RS0114900

175. Lysophospholipase L2 (2-acylglycerophosphoethanolamine, n-C18:1) (LPLIPAL2E181), EC 3.1.1.5
   2-Acyl-sn-glycero-3-phosphoethanolamine (n-C18:1) + H2O → sn-Glycero-3-phosphoethanolamine + H+ + octadecenoate (n-C18:1)  (cytosol)
   Genes: B745_RS0114900 or B745_RS0111115 or B745_RS0101050 or B745_RS0116680

176. Lysophospholipase L2 (2-acylglycerophosphoglycerol, n-C12:0) (LPLIPAL2G120), EC 3.1.1.5
   2-Acyl-sn-glycero-3-phosphoglycerol (n-C12:0) + H2O → laurate + Glycerophosphoglycerol + H+  (cytosol)
   Genes: B745_RS0101050 or B745_RS0116680 or B745_RS0114900 or B745_RS0111115

177. Lysophospholipase L2 (2-acylglycerophosphoglycerol, n-C14:0) (LPLIPAL2G140), EC 3.1.1.5
   2-Acyl-sn-glycero-3-phosphoglycerol (n-C14:0) + H2O → Glycerophosphoglycerol + H+ + tetradecanoate (n-C14:0)  (cytosol)
   Genes: B745_RS0111115 or B745_RS0114900 or B745_RS0116680 or B745_RS0101050

178. Lysophospholipase L2 (2-acylglycerophosphoglycerol, n-C14:1) (LPLIPAL2G141), EC 3.1.1.5
   2-Acyl-sn-glycero-3-phosphoglycerol (n-C14:1) + H2O → Glycerophosphoglycerol + H+ + tetradecenoate (n-C14:1)  (cytosol)
   Genes: B745_RS0111115 or B745_RS0114900 or B745_RS0116680 or B745_RS0101050

179. Lysophospholipase L2 (2-acylglycerophosphoglycerol, n-C16:0) (LPLIPAL2G160), EC 3.1.1.5
   2-Acyl-sn-glycero-3-phosphoglycerol (n-C16:0) + H2O → Glycerophosphoglycerol + H+ + Hexadecanoate (n-C16:0)  (cytosol)
   Genes: B745_RS0114900 or B745_RS0111115 or B745_RS0101050 or B745_RS0116680

180. Lysophospholipase L2 (2-acylglycerophosphoglycerol, n-C16:1) (LPLIPAL2G161), EC 3.1.1.5
   2-Acyl-sn-glycero-3-phosphoglycerol (n-C16:1) + H2O → Glycerophosphoglycerol + H+ + Hexadecenoate (n-C16:1)  (cytosol)
   Genes: B745_RS0101050 or B745_RS0116680 or B745_RS0114900 or B745_RS0111115

181. Lysophospholipase L2 (2-acylglycerophosphoglycerol, n-C18:0) (LPLIPAL2G180), EC 3.1.1.5
   2-Acyl-sn-glycero-3-phosphoglycerol (n-C18:0) + H2O → Glycerophosphoglycerol + H+ + octadecanoate (n-C18:0)  (cytosol)
   Genes: B745_RS0114900 or B745_RS0111115 or B745_RS0101050 or B745_RS0116680

182. Lysophospholipase L2 (2-acylglycerophosphoglycerol, n-C18:1) (LPLIPAL2G181), EC 3.1.1.5
   2-Acyl-sn-glycero-3-phosphoglycerol (n-C18:1) + H2O → Glycerophosphoglycerol + H+ + octadecenoate (n-C18:1)  (cytosol)
   Genes: B745_RS0116680 or B745_RS0101050 or B745_RS0111115 or B745_RS0114900